AUG25_reduced_model_CF_WT_P6_Bio141 (LewisLabUCSD/iCHO3K): UREA CYCLE
Organism: an organism or community that the file does not name
16 reactions and 23 genes.

1. glutamate 5-kinase (m), EC 2.7.2.11
   l-glutamate(1-) + atp c10h12n5o13p3 -> adp c10h12n5o10p2 + l-glutamate 5-phosphate  (mitochondrion)
   Genes: Aldh18a1

2. glutamate-5-semialdehyde dehydrogenase (m), EC 1.2.1.41
   H+ + NADPH + l-glutamate 5-phosphate -> NADP+ + phosphate + l-glutamate 5-semialdehyde  (mitochondrion)
   Genes: Aldh18a1

3. glycine amidinotransferase (c), EC 2.1.4.1
   l-argininium(1+) + glycine <-> ornithine + guanidinoacetate  (cytosol)
   Genes: Gatm

4. guanidinoacetate N-methyltransferase (c), EC 2.1.1.2
   s-adenosyl-l-methionine + guanidinoacetate <-> H+ + s-adenosyl-l-homocysteine + creatine cytosol  (cytosol)
   Genes: Gamt

5. Ornithine Decarboxylase, EC 4.1.1.17
   H+ + ornithine -> co2 + putrescine  (cytosol)
   Genes: Odc1

6. GapFill-R01920, EC 2.5.1.16
   s-adenosylmethioninamine + putrescine <-> H+ + 5-methylthioadenosine + spermidine  (cytosol)
   Genes: Srm

7. RE1897, EC 2.5.1.46
   NAD+ + spermidine <-> H+ + NADH + dehydrospermidine  (cytosol)
   Genes: Dhps

8. dehydrospermidine:N-4-aminobutylidenetransferase
   dehydrospermidine <-> 1 3 diaminopropane c3h12n2 + 1-pyrrolinium  (cytosol)
   Genes: Dhps

9. 4-Aminobutanal dehydratase, EC 2.6.1.82
   4-aminobutanal <-> h2o + 1-pyrrolinium  (cytosol)

10. spermine synthase, EC 2.5.1.16, 2.5.1.22
   s-adenosylmethioninamine + spermidine -> H+ + 5-methylthioadenosine + spermine c10h30n4  (cytosol)
   Genes: Sms or LOC100769680 or LOC100765797 or LOC100769528

11. HCO3 equilibration reaction, EC 4.2.1.1
   h2o + co2 <-> H+ + bicarbonate  (cytosol)
   Genes: Ca2 or Ca3 or Ca1 or Ca13 or Ca4 or Ca7 or Ca12 or Ca14

12. HCO3 equilibration reaction, mitochondrial, EC 4.2.1.1
   h2o + co2 <-> H+ + bicarbonate  (mitochondrion)
   Genes: Ca5a or Ca5b

13. pyrroline-5-carboxylate reductase, EC 1.5.1.2, 1.5.99.8
   2 H+ + NADH + 1-pyrroline-5-carboxylate -> NAD+ + l-proline  (cytosol)
   Genes: Pycr2 or Pycr3

14. glutamine-pyruvate aminotransferase, EC 2.6.1.15
   l-glutamine + pyruvate -> l-alanine + 2-oxoglutaramate  (cytosol)

15. glutamine-pyruvate aminotransferase (mitochondrial), EC 2.6.1.15
   pyruvate + l-glutamine -> l-alanine + 2-oxoglutaramate  (mitochondrion)

16. 2-Oxoglutaramate amidohydrolase (mitochondrial), EC 3.5.1.111, 3.5.1.3
   h2o + 2-oxoglutaramate -> ammonium + 2-oxoglutarate  (mitochondrion)
   Genes: Nit2

Genes: Aldh18a1, Gamt, Gatm, Ca2, Ca3, Ca1, Ca13, Ca4, Ca7, Ca12, Ca14, Ca5a, Ca5b, Odc1, Pycr2, Pycr3, Dhps, Srm, Sms, LOC100769680, LOC100765797, LOC100769528, Nit2